One subsystem of 17485 (SBRG/Pseudomonas_putida_GEMs), a genome-scale metabolic model of an organism or community that the file does not name: 126 reactions and 10 genes.
The model file names no subsystems; reactions are grouped by the subsystem or pathway that their identifiers have in BiGG, VMH, KEGG or MetaCyc, so a group may be only a fragment of its pathway.

- (R)-3-Hydroxydecanoyl-[acyl-carrier protein] + Coenzyme A <=> Acyl carrier protein + (R)-Hydroxydecanoyl-CoA in the cytosol. 3 Hydroxyacyl ACPCoA Transacylase, encoded by PP_1408.
- (R)-3-Hydroxydodecanoyl-[acyl-carrier protein] + Coenzyme A <=> Acyl carrier protein + (R)-3-Hydroxydodecanoyl-CoA in the cytosol. 3 Hydroxyacyl ACPCoA Transacylase, encoded by PP_1408.
- (R)-3-hydroxy-cis-dodec-5-enoyl-[acyl-carrier protein] + Coenzyme A <=> Acyl carrier protein + (R)-Hydroxydodecanoyl-5-en-CoA in the cytosol. 3 Hydroxyacyl ACPCoA Transacylase, encoded by PP_1408.
- (R)-3-Hydroxytetradecanoyl-[acyl-carrier protein] + Coenzyme A <=> Acyl carrier protein + (R)-3-hydroxytetradecanoyl-coa in the cytosol. 3 Hydroxyacyl ACPCoA Transacylase, encoded by PP_1408.
- (R)-3-hydroxy-cis-myristol-7-eoyl-[acyl-carrier protein] + Coenzyme A <=> Acyl carrier protein + (R)-3-hydroxy-cis-myristol-7-eoyl-CoA in the cytosol. 3 Hydroxyacyl ACPCoA Transacylase, encoded by PP_1408.
- (R)-3-Hydroxyhexanoyl-[acyl-carrier protein] + Coenzyme A <=> Acyl carrier protein + (R)-Hydroxyhexanoyl-CoA in the cytosol. 3 Hydroxyacyl ACPCoA Transacylase, encoded by PP_1408.
- (R)-3-Hydroxyoctanoyl-[acyl-carrier protein] + Coenzyme A <=> Acyl carrier protein + (R)-Hydroxyoctanoyl-CoA in the cytosol. 3 Hydroxyacyl ACPCoA Transacylase, encoded by PP_1408.
- Pre existent Polyhydroxyalkanoate granule + (R)-Hydroxyoctanoyl-CoA => C80 Medium chain length aliphatic Polyhydroxyalkanoate + Coenzyme A in the cytosol. Poly 3 hydroxyalkanoate polymerase, encoded by PP_5003 or PP_5005.
- (R)-Hydroxyoctanoyl-CoA <=> H2O + Trans-Oct-2-enoyl-CoA in the cytosol. 3 hydroxyacyl Coa dehydratase 3R 3 hydroxyoctanoyl CoA, encoded by PP_4552 or PP_4817.
- (R)-Hydroxyoctanoyl-CoA + H2O => 3 hydroxyoctanoic acid + Coenzyme A + H+ in the cytosol. R hydroxy acyl CoA thioesterase C80, encoded by PP_4762.
- 3 hydroxyoctanoic acid + ATP + Coenzyme A => (R)-Hydroxyoctanoyl-CoA + AMP + Diphosphate in the cytosol. R 3 Hydroxyacid Acyl CoA Synthetase C80 (EC 6.2.1.3), encoded by PP_4549 or PP_4550 or PP_0763.
- 3-Oxooctanoyl-CoA + H+ + Nicotinamide adenine dinucleotide phosphate - reduced <=> (R)-Hydroxyoctanoyl-CoA + Nicotinamide adenine dinucleotide phosphate in the cytosol. 3R 3 Hydroxyacyl CoANADP oxidoreductase (EC 1.1.1.36), encoded by PP_1914.
- Pre existent Polyhydroxyalkanoate granule + (R)-Hydroxyhexanoyl-CoA => C60 Medium chain length aliphatic Polyhydroxyalkanoate + Coenzyme A in the cytosol. Poly 3 hydroxyalkanoate polymerase, encoded by PP_5003 or PP_5005.
- (R)-Hydroxyhexanoyl-CoA <=> H2O + Trans-Hex-2-enoyl-CoA in the cytosol. 3 hydroxyacyl Coa dehydratase 3R 3 hydroxyhexanoyl CoA, encoded by PP_4552 or PP_4817.
- (R)-Hydroxyhexanoyl-CoA + H2O => 3 hydroxyhexanoic acid + Coenzyme A + H+ in the cytosol. R hydroxy acyl CoA thioesterase C60, encoded by PP_4762.
- 3 hydroxyhexanoic acid + ATP + Coenzyme A => (R)-Hydroxyhexanoyl-CoA + AMP + Diphosphate in the cytosol. R 3 Hydroxyacid Acyl CoA Synthetase C60 (EC 6.2.1.3), encoded by PP_4549 or PP_4550 or PP_0763.
- 3-Oxohexanoyl-CoA + H+ + Nicotinamide adenine dinucleotide phosphate - reduced <=> (R)-Hydroxyhexanoyl-CoA + Nicotinamide adenine dinucleotide phosphate in the cytosol. 3R 3 Hydroxyacyl CoANADP oxidoreductase (EC 1.1.1.36), encoded by PP_1914.
- Pre existent Polyhydroxyalkanoate granule + (R)-3-hydroxy-cis-myristol-7-eoyl-CoA => C141 Medium chain length Polyhydroxyalkanoate + Coenzyme A in the cytosol. Poly 3 hydroxyalkanoate polymerase, encoded by PP_5003.
- (R)-3-hydroxy-cis-myristol-7-eoyl-CoA <=> H2O + Trans cis tetradeca 2 7 dienoyl CoA in the cytosol. 3 hydroxyacyl Coa dehydratase 3R 3 hydroxy 7Z tetradecenyl CoA, encoded by PP_4817.
- (R)-3-hydroxy-cis-myristol-7-eoyl-CoA + H2O => 3 hydroxy cis myristol 7 en + Coenzyme A + H+ in the cytosol. R hydroxy acyl CoA thioesterase C141, encoded by PP_4762.
- 3 hydroxy cis myristol 7 en + ATP + Coenzyme A => (R)-3-hydroxy-cis-myristol-7-eoyl-CoA + AMP + Diphosphate in the cytosol. R 3 Hydroxyacid Acyl CoA Synthetase C141 (EC 6.2.1.3), encoded by PP_4549 or PP_4550 or PP_0763.
- 3 oxo 7Z tetradecenyl CoA + H+ + Nicotinamide adenine dinucleotide phosphate - reduced <=> (R)-3-hydroxy-cis-myristol-7-eoyl-CoA + Nicotinamide adenine dinucleotide phosphate in the cytosol. R Hydroxyacyl CoANADP oxidoreductase (EC 1.1.1.36), encoded by PP_1914.
- Pre existent Polyhydroxyalkanoate granule + (R)-3-hydroxytetradecanoyl-coa => C140 Medium chain length Polylydroxyalkanoate + Coenzyme A in the cytosol. Poly 3 hydroxyalkanoate polymerase, encoded by PP_5003.
- (R)-3-hydroxytetradecanoyl-coa <=> H2O + Trans-Tetradec-2-enoyl-CoA in the cytosol. 3 hydroxyacyl Coa dehydratase 3R 3 hydroxytetradecanoyl CoA, encoded by PP_4817.
- (R)-3-hydroxytetradecanoyl-coa + H2O => 3 Hydroxytetradecanoic acid + Coenzyme A + H+ in the cytosol. R hydroxy acyl CoA thioesterase C140, encoded by PP_4762.
- 3 Hydroxytetradecanoic acid + ATP + Coenzyme A => (R)-3-hydroxytetradecanoyl-coa + AMP + Diphosphate in the cytosol. R 3 Hydroxyacid Acyl CoA Synthetase C140 (EC 6.2.1.3), encoded by PP_4549 or PP_4550 or PP_0763.
- 3-Oxotetradecanoyl-CoA + H+ + Nicotinamide adenine dinucleotide phosphate - reduced <=> (R)-3-hydroxytetradecanoyl-coa + Nicotinamide adenine dinucleotide phosphate in the cytosol. 3R 3 Hydroxyacyl CoANADP oxidoreductase (EC 1.1.1.36), encoded by PP_1914.
- Pre existent Polyhydroxyalkanoate granule + (R)-Hydroxydodecanoyl-5-en-CoA => C121 Medium chain length Polylydroxyalkanoate + Coenzyme A in the cytosol. Poly 3 hydroxyalkanoate polymerase, encoded by PP_5003.
- (R)-Hydroxydodecanoyl-5-en-CoA <=> Trans cis dodedeca 2 5 dienoyl CoA + H2O in the cytosol. 3 hydroxyacyl Coa dehydratase 3R 3 hydroxy 5Z dodedecenyl CoA, encoded by PP_4817.
- (R)-Hydroxydodecanoyl-5-en-CoA + H2O => 3 Hydroxydodecanoic 5 en acid + Coenzyme A + H+ in the cytosol. R hydroxy acyl CoA thioesterase C121, encoded by PP_4762.
- 3 Hydroxydodecanoic 5 en acid + ATP + Coenzyme A => (R)-Hydroxydodecanoyl-5-en-CoA + AMP + Diphosphate in the cytosol. R 3 Hydroxyacid Acyl CoA Synthetase C121 (EC 6.2.1.3), encoded by PP_4549 or PP_4550 or PP_0763.
- 3 oxo 5Z dodedecenyl CoA + H+ + Nicotinamide adenine dinucleotide phosphate - reduced <=> (R)-Hydroxydodecanoyl-5-en-CoA + Nicotinamide adenine dinucleotide phosphate in the cytosol. R Hydroxyacyl CoANADP oxidoreductase (EC 1.1.1.36), encoded by PP_1914.
- Pre existent Polyhydroxyalkanoate granule + (R)-3-Hydroxydodecanoyl-CoA => C120 Medium chain length Polyhydroxyalkanoate + Coenzyme A in the cytosol. Poly 3 hydroxyalkanoate polymerase, encoded by PP_5003.
- (R)-3-Hydroxydodecanoyl-CoA <=> Trans-Dodec-2-enoyl-CoA + H2O in the cytosol. 3 hydroxyacyl Coa dehydratase 3R 3 hydroxydodecanoyl CoA, encoded by PP_4817.
- (R)-3-Hydroxydodecanoyl-CoA + H2O => 3 Hydroxydodecanoic acid + Coenzyme A + H+ in the cytosol. R hydroxy acyl CoA thioesterase C120, encoded by PP_4762.
- 3 Hydroxydodecanoic acid + ATP + Coenzyme A => (R)-3-Hydroxydodecanoyl-CoA + AMP + Diphosphate in the cytosol. R 3 Hydroxyacid Acyl CoA Synthetase C120 (EC 6.2.1.3), encoded by PP_4549 or PP_4550 or PP_0763.
- 3-Oxododecanoyl-CoA + H+ + Nicotinamide adenine dinucleotide phosphate - reduced <=> (R)-3-Hydroxydodecanoyl-CoA + Nicotinamide adenine dinucleotide phosphate in the cytosol. R Hydroxyacyl CoANADP oxidoreductase (EC 1.1.1.36), encoded by PP_1914.
- Pre existent Polyhydroxyalkanoate granule + (R)-Hydroxydecanoyl-CoA => C100 Medium chain length aliphatic Polyhydroxyalkanote + Coenzyme A in the cytosol. Poly 3 hydroxyalkanoate polymerase, encoded by PP_5003 or PP_5005.
- (R)-Hydroxydecanoyl-CoA <=> Trans-Dec-2-enoyl-CoA + H2O in the cytosol. 3 hydroxyacyl Coa dehydratase 3R 3 hydroxydecanoyl CoA, encoded by PP_4817.
- (R)-Hydroxydecanoyl-CoA + H2O => 3 hydroxydecanoic acid + Coenzyme A + H+ in the cytosol. R hydroxy acyl CoA thioesterase C100, encoded by PP_4762.
- 3 hydroxydecanoic acid + ATP + Coenzyme A => (R)-Hydroxydecanoyl-CoA + AMP + Diphosphate in the cytosol. R 3 Hydroxyacid Acyl CoA Synthetase C100 (EC 6.2.1.3), encoded by PP_4549 or PP_4550 or PP_0763.
- 3-Oxodecanoyl-CoA + H+ + Nicotinamide adenine dinucleotide phosphate - reduced <=> (R)-Hydroxydecanoyl-CoA + Nicotinamide adenine dinucleotide phosphate in the cytosol. 3R 3 Hydroxyacyl CoANADP oxidoreductase (EC 1.1.1.36), encoded by PP_1914.
- ATP + (R)-3-Hydroxybutanoate + Coenzyme A => (R)-3-Hydroxybutyryl-CoA + AMP + Diphosphate in the cytosol. R 3 Hydroxyacid Acyl CoA Synthetase C40 (EC 6.2.1.3), encoded by PP_4549 or PP_4550 or PP_0763.
- (R)-3-Hydroxybutyryl-CoA + Pre existent Polyhydroxyalkanoate granule => C40 Medium chain length aliphatic Polyhydroxyalcanoate + Coenzyme A in the cytosol. Poly 3 hydroxyalkanoate polymerase R 3 Hydroxybutanoyl CoA, encoded by PP_5003 or PP_5005.
- 3 Hydroxy 4 acetylthiobutanyl CoA + H2O => 3 Hydroxy 4 acetylthiobutanoic acid + Coenzyme A + H+ in the cytosol. 3 Hydroxy 4 Acetylthiobutanoyl CoA Hydrolase, encoded by PP_4762.
- 3 oxo 4Z decenoyl CoA + H+ + Nicotinamide adenine dinucleotide phosphate - reduced <=> 3 Hydroxy 4Z decenoyl CoA + Nicotinamide adenine dinucleotide phosphate in the cytosol. 3R 3 Hydroxyacyl CoANADP oxidoreductase (EC 1.1.1.36), encoded by PP_1914.
- Pre existent Polyhydroxyalkanoate granule + 3 Hydroxy 4Z decenoyl CoA => C101 Medium chain length aliphatic Polyhydroxyalkanote + Coenzyme A in the cytosol. Poly 3 hydroxyalkanoate polymerase, encoded by PP_5003 or PP_5005.
- 3 Hydroxy 4Z decenoyl CoA <=> 2 trans 4 cis decadienoyl CoA + H2O in the cytosol. 3 hydroxyacyl Coa dehydratase R 3 hydroxy 4Z decenyl CoA, encoded by PP_4817.
- 3 Hydroxy 4Z decenoyl CoA + H2O => 3 Hydroxy 4Z decenic acid + Coenzyme A + H+ in the cytosol. R hydroxy phenyl acyl CoA thioesterase C101, encoded by PP_4762.
- 3 Hydroxy 4Z decenic acid + ATP + Coenzyme A => 3 Hydroxy 4Z decenoyl CoA + AMP + Diphosphate in the cytosol. R 3 Hydroxyacid Acyl CoA Synthetase C101 (EC 6.2.1.3), encoded by PP_4549 or PP_4550 or PP_0763.
- 3 oxo 6Z dodedecenyl CoA + H+ + Nicotinamide adenine dinucleotide phosphate - reduced <=> 3 hydroxy 6Z dodedecenyl CoA + Nicotinamide adenine dinucleotide phosphate in the cytosol. R Hydroxyacyl CoANADP oxidoreductase (EC 1.1.1.36), encoded by PP_1914.
- Pre existent Polyhydroxyalkanoate granule + 3 hydroxy 6Z dodedecenyl CoA => C121d5 Medium chain length Polyhydroxyalkanoate + Coenzyme A in the cytosol. Poly 3 hydroxyalkanoate polymerase, encoded by PP_5003.
- 3 hydroxy 6Z dodedecenyl CoA <=> Trans cis dodedec 2 6 dienoyl CoA + H2O in the cytosol. 3 hydroxyacyl Coa dehydratase R 3 hydroxy 6Z dodedecenyl CoA, encoded by PP_4817.
- 3 hydroxy 6Z dodedecenyl CoA + H2O => 3 Hydroxydodecanoic 6 en acid + Coenzyme A + H+ in the cytosol. R hydroxy acyl CoA thioesterase C121d6, encoded by PP_4762.
- 3 Hydroxydodecanoic 6 en acid + ATP + Coenzyme A => 3 hydroxy 6Z dodedecenyl CoA + AMP + Diphosphate in the cytosol. R 3 Hydroxyacid Acyl CoA Synthetase C121d6 (EC 6.2.1.3), encoded by PP_4549 or PP_4550 or PP_0763.
- 3 oxo 5Z tetradecenyl CoA + H+ + Nicotinamide adenine dinucleotide phosphate - reduced <=> 3 hydroxy 5Z tetradecenyl CoA + Nicotinamide adenine dinucleotide phosphate in the cytosol. R Hydroxyacyl CoANADP oxidoreductase (EC 1.1.1.36), encoded by PP_1914.
- Pre existent Polyhydroxyalkanoate granule + 3 hydroxy 5Z tetradecenyl CoA => C141 Medium chain length Polyhydroxyalkanoate cis 5 + Coenzyme A in the cytosol. Poly 3 hydroxyalkanoate polymerase, encoded by PP_5003.
- 3 hydroxy 5Z tetradecenyl CoA <=> H2O + Trans cis tetradeca 2 5 dienoyl CoA in the cytosol. 3 hydroxyacyl Coa dehydratase 3R 3 hydroxy 5Z tetradecenyl CoA, encoded by PP_4817.
- 3 hydroxy 5Z tetradecenyl CoA + H2O => 3 hydroxy 5Z tetradecenic acid + Coenzyme A + H+ in the cytosol. R hydroxy acyl CoA thioesterase C141, encoded by PP_4762.
- 3 hydroxy 5Z tetradecenic acid + ATP + Coenzyme A => 3 hydroxy 5Z tetradecenyl CoA + AMP + Diphosphate in the cytosol. R 3 Hydroxyacid Acyl CoA Synthetase C141 (EC 6.2.1.3), encoded by PP_4549 or PP_4550 or PP_0763.
- 3 oxo 5Z 8Z tetradec dienyl CoA + H+ + Nicotinamide adenine dinucleotide phosphate - reduced <=> 3 hydroxy 5Z 8Z tetradecedienyl CoA + Nicotinamide adenine dinucleotide phosphate in the cytosol. R Hydroxyacyl CoANADP oxidoreductase (EC 1.1.1.36), encoded by PP_1914.
- Pre existent Polyhydroxyalkanoate granule + 3 hydroxy 5Z 8Z tetradecedienyl CoA => C142 Medium chain length Polyhydroxyalkanoate + Coenzyme A in the cytosol. Poly 3 hydroxyalkanoate polymerase, encoded by PP_5003.
- 3 hydroxy 5Z 8Z tetradecedienyl CoA <=> H2O + Trans cis cis tetradec 2 5 8 trienoyl CoA in the cytosol. 3 hydroxyacyl Coa dehydratase 3R 3 hydroxy 5Z 8Z tetradecedienyl CoA, encoded by PP_4817.
- 3 hydroxy 5Z 8Z tetradecedienyl CoA + H2O => 3 hydroxy 5Z 8Z tetradecedienic acid + Coenzyme A + H+ in the cytosol. R hydroxy acyl CoA thioesterase C142, encoded by PP_4762.
- 3 hydroxy 5Z 8Z tetradecedienic acid + ATP + Coenzyme A => 3 hydroxy 5Z 8Z tetradecedienyl CoA + AMP + Diphosphate in the cytosol. R 3 Hydroxyacid Acyl CoA Synthetase C142 (EC 6.2.1.3), encoded by PP_4549 or PP_4550 or PP_0763.
- 3 oxoheptanoyl CoA + H+ + Nicotinamide adenine dinucleotide phosphate - reduced <=> 3 Hydroxyheptanoyl CoA + Nicotinamide adenine dinucleotide phosphate in the cytosol. 3R 3 Hydroxyacyl CoANADP oxidoreductase (EC 1.1.1.36), encoded by PP_1914.
- Pre existent Polyhydroxyalkanoate granule + 3 Hydroxyheptanoyl CoA => C70 Medium chain length aliphatic Polyhydroxyalkanoate + Coenzyme A in the cytosol. Poly 3 hydroxyalkanoate polymerase R 3 Hydroxyheptanoyl CoA, encoded by PP_5005 or PP_5003.
- 3 Hydroxyheptanoyl CoA <=> H2O + Hep 2 enoyl CoA in the cytosol. 3 hydroxyacyl Coa dehydratase 3R 3 hydroxyheptanoyl CoA, encoded by PP_4817 or PP_4552.
- 3 Hydroxyheptanoyl CoA + H2O => 3 hydroxyheptanoic acid + Coenzyme A + H+ in the cytosol. R hydroxy acyl CoA thioesterase C70, encoded by PP_4762.
- 3 hydroxyheptanoic acid + ATP + Coenzyme A => 3 Hydroxyheptanoyl CoA + AMP + Diphosphate in the cytosol. R 3 Hydroxyacid Acyl CoA Synthetase C70 (EC 6.2.1.3), encoded by PP_4549 or PP_4550 or PP_0763.
- 3 Oxononanoyl CoA + H+ + Nicotinamide adenine dinucleotide phosphate - reduced <=> 3 Hydroxynonanoyl CoA + Nicotinamide adenine dinucleotide phosphate in the cytosol. 3R 3 Hydroxyacyl CoANADP oxidoreductase (EC 1.1.1.36), encoded by PP_1914.
- Pre existent Polyhydroxyalkanoate granule + 3 Hydroxynonanoyl CoA => C90 Medium chain length aliphatic Polyhydroxyalkanoate + Coenzyme A in the cytosol. Poly 3 hydroxyalkanoate polymerase R 3 Hydroxynonanoyl CoA, encoded by PP_5005 or PP_5003.
- 3 Hydroxynonanoyl CoA <=> H2O + Nona 2 enoyl CoA in the cytosol. 3 hydroxyacyl Coa dehydratase 3R 3 hydroxynonanoyl CoA, encoded by PP_4817 or PP_4552.
- 3 Hydroxynonanoyl CoA + H2O => 3 hydroxynonanoic acid + Coenzyme A + H+ in the cytosol. R hydroxy acyl CoA thioesterase C90, encoded by PP_4762.
- 3 hydroxynonanoic acid + ATP + Coenzyme A => 3 Hydroxynonanoyl CoA + AMP + Diphosphate in the cytosol. R 3 Hydroxyacid Acyl CoA Synthetase C90 (EC 6.2.1.3), encoded by PP_4549 or PP_4550 or PP_0763.
- 3 Oxophenyldecanoyl CoA + H+ + Nicotinamide adenine dinucleotide phosphate - reduced <=> 3 Hydroxyphenyldecanoyl CoA + Nicotinamide adenine dinucleotide phosphate in the cytosol. R Hydroxyacyl CoANADP oxidoreductase (EC 1.1.1.36), encoded by PP_1914.
- Pre existent Polyhydroxyalkanoate granule + 3 Hydroxyphenyldecanoyl CoA => C100 Medium chain length phenyl Polyhydroxyalkanoate + Coenzyme A in the cytosol. Poly 3 hydroxyalkanoate polymerase R 3 Hydroxyphenyldecanoyl CoA, encoded by PP_5003.
- 3 Hydroxyphenyldecanoyl CoA <=> H2O + Phenyl deca 2 enoyl CoA in the cytosol. 3 hydroxyacyl Coa dehydratase 3R 3 hydroxyphenyldecanoyl CoA, encoded by PP_4817.
- 3 Hydroxyphenyldecanoyl CoA + H2O => 3 Hydroxy 10 phenyldecanoic acid + Coenzyme A + H+ in the cytosol. R hydroxy phenyl acyl CoA thioesterase Phenyl C100, encoded by PP_4762.
- 3 Hydroxy 10 phenyldecanoic acid + ATP + Coenzyme A => 3 Hydroxyphenyldecanoyl CoA + AMP + Diphosphate in the cytosol. R 3 Hydroxyacid Acyl CoA Synthetase Phenyl C100 (EC 6.2.1.3), encoded by PP_4549 or PP_4550.
- 3 Oxophenylbutanoyl CoA + H+ + Nicotinamide adenine dinucleotide phosphate - reduced <=> 3 Hydroxyphenylbutanoyl CoA + Nicotinamide adenine dinucleotide phosphate in the cytosol. R Hydroxyacyl CoANADP oxidoreductase (EC 1.1.1.36), encoded by PP_1914.
- Pre existent Polyhydroxyalkanoate granule + 3 Hydroxyphenylbutanoyl CoA => C40 Medium chain length phenyl Polyhydroxyalkanoate + Coenzyme A in the cytosol. Poly 3 hydroxyalkanoate polymerase R 3 Hydroxyphenylbutyryl CoA, encoded by PP_5003.
- 3 Hydroxyphenylbutanoyl CoA <=> H2O + 4 Phenyl but 2 enoyl CoA in the cytosol. 3 hydroxyacyl Coa dehydratase 3R 3 hydroxyphenylbutanoyl CoA, encoded by PP_4817.
- 3 Hydroxyphenylbutanoyl CoA + H2O => 3 Hydroxyphenylbutanoic acid + Coenzyme A + H+ in the cytosol. R hydroxy phenyl acyl CoA thioesterase Phenyl C40, encoded by PP_4762.
- 3 Hydroxyphenylbutanoic acid + ATP + Coenzyme A => 3 Hydroxyphenylbutanoyl CoA + AMP + Diphosphate in the cytosol. R 3 Hydroxyacid Acyl CoA Synthetase Phenyl C40 (EC 6.2.1.3), encoded by PP_4549 or PP_4550.
- 3 Oxophenylpentanoyl CoA + H+ + Nicotinamide adenine dinucleotide phosphate - reduced <=> 3 Hydroxyphenylpentanoyl CoA + Nicotinamide adenine dinucleotide phosphate in the cytosol. R Hydroxyacyl CoANADP oxidoreductase (EC 1.1.1.36), encoded by PP_1914.
- Pre existent Polyhydroxyalkanoate granule + 3 Hydroxyphenylpentanoyl CoA => C50 Medium chaing length phenyl Polyhydroxyalkanoate + Coenzyme A in the cytosol. Poly 3 hydroxyalkanoate polymerase R 3 Hydroxyphenylpentanoyl CoA, encoded by PP_5005 or PP_5003.
- 3 Hydroxyphenylpentanoyl CoA <=> H2O + Phenyl pent 2 enoyl CoA in the cytosol. 3 hydroxyacyl Coa dehydratase 3R 3 hydroxyphenylpentanoyl CoA, encoded by PP_4817 or PP_4552.
- 3 Hydroxyphenylpentanoyl CoA + H2O => 3 Hydroxy 5 phenylpentanoic acic + Coenzyme A + H+ in the cytosol. R hydroxy phenyl acyl CoA thioesterase Phenyl C50, encoded by PP_4762.
- 3 Hydroxy 5 phenylpentanoic acic + ATP + Coenzyme A => 3 Hydroxyphenylpentanoyl CoA + AMP + Diphosphate in the cytosol. R 3 Hydroxyacid Acyl CoA Synthetase Phenyl C50 (EC 6.2.1.3), encoded by PP_4549 or PP_4550.
- 3 Oxophenylhexanoyl CoA + H+ + Nicotinamide adenine dinucleotide phosphate - reduced <=> 3 Hydroxyphenylhexanoyl CoA + Nicotinamide adenine dinucleotide phosphate in the cytosol. R Hydroxyacyl CoANADP oxidoreductase (EC 1.1.1.36), encoded by PP_1914.
- Pre existent Polyhydroxyalkanoate granule + 3 Hydroxyphenylhexanoyl CoA => C60 Medium chaing length phenyl Polyhydroxyalkanoate + Coenzyme A in the cytosol. Poly 3 hydroxyalkanoate polymerase R 3 Hydroxyphenylhexanoyl CoA, encoded by PP_5003.
- 3 Hydroxyphenylhexanoyl CoA <=> H2O + Phenyl hexa 2 enoyl CoA in the cytosol. 3 hydroxyacyl Coa dehydratase 3R 3 hydroxyphenylhexanoyl CoA, encoded by PP_4817 or PP_4552.
- 3 Hydroxyphenylhexanoyl CoA + H2O => 3 Hydroxy 6 phenylhexanoic acid + Coenzyme A + H+ in the cytosol. R hydroxy phenyl acyl CoA thioesterase Phenyl C60, encoded by PP_4762.
- 3 Hydroxy 6 phenylhexanoic acid + ATP + Coenzyme A => 3 Hydroxyphenylhexanoyl CoA + AMP + Diphosphate in the cytosol. R 3 Hydroxyacid Acyl CoA Synthetase Phenyl C60 (EC 6.2.1.3), encoded by PP_4549 or PP_4550.
- 3 Oxophenylheptanoyl CoA + H+ + Nicotinamide adenine dinucleotide phosphate - reduced <=> 3 Hydroxyphenylheptanoyl CoA + Nicotinamide adenine dinucleotide phosphate in the cytosol. R Hydroxyacyl CoANADP oxidoreductase (EC 1.1.1.36), encoded by PP_1914.
- Pre existent Polyhydroxyalkanoate granule + 3 Hydroxyphenylheptanoyl CoA => C70 Medium chain length phenyl Polyhydroxyalkanoate + Coenzyme A in the cytosol. Poly 3 hydroxyalkanoate polymerase R 3 Hydroxyphenylheptanoyl CoA, encoded by PP_5003.
- 3 Hydroxyphenylheptanoyl CoA <=> H2O + Phenyl hepta 2 enoyl CoA in the cytosol. 3 hydroxyacyl Coa dehydratase 3R 3 hydroxyphenylheptanoyl CoA, encoded by PP_4817 or PP_4552.
- 3 Hydroxyphenylheptanoyl CoA + H2O => 3 Hydroxy 7 phenylheptanoic acid + Coenzyme A + H+ in the cytosol. R hydroxy phenyl acyl CoA thioesterase Phenyl C70, encoded by PP_4762.
- 3 Hydroxy 7 phenylheptanoic acid + ATP + Coenzyme A => 3 Hydroxyphenylheptanoyl CoA + AMP + Diphosphate in the cytosol. R 3 Hydroxyacid Acyl CoA Synthetase Phenyl C70 (EC 6.2.1.3), encoded by PP_4549 or PP_4550.
- 3 Oxophenyloctanoyl CoA + H+ + Nicotinamide adenine dinucleotide phosphate - reduced <=> 3 Hydroxyphenyloctanoyl CoA + Nicotinamide adenine dinucleotide phosphate in the cytosol. R Hydroxyacyl CoANADP oxidoreductase (EC 1.1.1.36), encoded by PP_1914.
- Pre existent Polyhydroxyalkanoate granule + 3 Hydroxyphenyloctanoyl CoA => C80 Medium chain length phenyl Polyhydroxyalkanoate + Coenzyme A in the cytosol. Poly 3 hydroxyalkanoate polymerase R 3 Hydroxyphenyloctanoyl CoA, encoded by PP_5003.
- 3 Hydroxyphenyloctanoyl CoA <=> H2O + Phenyl octa 2 enoyl CoA in the cytosol. 3 hydroxyacyl Coa dehydratase 3R 3 hydroxyphenyloctanoyl CoA, encoded by PP_4817 or PP_4552.
- 3 Hydroxyphenyloctanoyl CoA + H2O => 3 Hydroxy 8 phenyloctanoic acid + Coenzyme A + H+ in the cytosol. R hydroxy phenyl acyl CoA thioesterase Phenyl C80, encoded by PP_4762.
- 3 Hydroxy 8 phenyloctanoic acid + ATP + Coenzyme A => 3 Hydroxyphenyloctanoyl CoA + AMP + Diphosphate in the cytosol. R 3 Hydroxyacid Acyl CoA Synthetase Phenyl C80 (EC 6.2.1.3), encoded by PP_4549 or PP_4550.
- 3 Oxophenylnonanoyl CoA + H+ + Nicotinamide adenine dinucleotide phosphate - reduced <=> 3 Hydroxyphenylnonanoyl CoA + Nicotinamide adenine dinucleotide phosphate in the cytosol. R Hydroxyacyl CoANADP oxidoreductase (EC 1.1.1.36), encoded by PP_1914.
- Pre existent Polyhydroxyalkanoate granule + 3 Hydroxyphenylnonanoyl CoA => C90 Medium chain length phenyl Polyhydroxyalkanoate + Coenzyme A in the cytosol. Poly 3 hydroxyalkanoate polymerase R 3 Hydroxyphenylnonanoyl CoA, encoded by PP_5003.
- 3 Hydroxyphenylnonanoyl CoA <=> H2O + Phenyl nona 2 enoyl CoA in the cytosol. 3 hydroxyacyl Coa dehydratase 3R 3 hydroxyphenylnonanoyl CoA, encoded by PP_4817 or PP_4552.
- 3 Hydroxyphenylnonanoyl CoA + H2O => 3 Hydroxy 9 phenylnonanoic acid + Coenzyme A + H+ in the cytosol. R hydroxy phenyl acyl CoA thioesterase Phenyl C90, encoded by PP_4762.
- 3 Hydroxy 9 phenylnonanoic acid + ATP + Coenzyme A => 3 Hydroxyphenylnonanoyl CoA + AMP + Diphosphate in the cytosol. R 3 Hydroxyacid Acyl CoA Synthetase Phenyl C90 (EC 6.2.1.3), encoded by PP_4549 or PP_4550.
- 3 Oxo 6 acetylthiohexanoyl CoA + H+ + Nicotinamide adenine dinucleotide phosphate - reduced <=> 3 Hydroxy 6 acetylthiohexanoyl CoA + Nicotinamide adenine dinucleotide phosphate in the cytosol. R Hydroxyacyl CoANADP oxidoreductase (EC 1.1.1.36), encoded by PP_1914.
- Pre existent Polyhydroxyalkanoate granule + 3 Hydroxy 6 acetylthiohexanoyl CoA => C60 Medium chain length acetylthio Polyhydroxyalkanoate + Coenzyme A in the cytosol. Poly 3 hydroxyalkanoate polymerase R 3 Hydroxyacetylthiohexanoyl CoA, encoded by PP_5003 or PP_5005.
- 3 Hydroxy 6 acetylthiohexanoyl CoA <=> 6 acetylthiohex 2 enoyl CoA + H2O in the cytosol. 3 hydroxyacyl Coa dehydratase 3R 3 hydroxy 6 acetylthiohexanoyl CoA, encoded by PP_4817 or PP_4552.
- 3 Hydroxy 6 acetylthiohexanoyl CoA + H2O => 3 Hydroxy 6acetylthiohexanoic acid + Coenzyme A + H+ in the cytosol. R hydroxy acetylthio acyl CoA thioesterase Acetylthio C60, encoded by PP_4762.
- 3 Hydroxy 6acetylthiohexanoic acid + ATP + Coenzyme A => 3 Hydroxy 6 acetylthiohexanoyl CoA + AMP + Diphosphate in the cytosol. R 3 Hydroxyacid Acyl CoA Synthetase Acetylthio C60 (EC 6.2.1.3), encoded by PP_4549 or PP_4550.
- 3 Hydroxyhexadecanoic acid + ATP + Coenzyme A => 3 Hydroxyhexadecanoyl CoA + AMP + Diphosphate in the cytosol. R 3 Hydroxyacid Acyl CoA Synthetase C160 (EC 6.2.1.3), encoded by PP_0763 or PP_4549 or PP_4550.
- 3 Hydroxyhexadecanoyl CoA <=> H2O + Trans-Hexadec-2-enoyl-CoA in the cytosol. 3 hydroxyacyl Coa dehydratase 3R 3 hydroxyhexadecanoyl CoA, encoded by PP_4817.
- 3 Hydroxyhexadecanoyl CoA + H2O => 3 Hydroxyhexadecanoic acid + Coenzyme A + H+ in the cytosol. R hydroxy acyl CoA thioesterase C160, encoded by PP_4762.
- 3 Hydroxypentanoic acid + ATP + Coenzyme A => 3 Hydroxpypentoyl CoA + AMP + Diphosphate in the cytosol. R 3 Hydroxyacid Acyl CoA Synthetase C50 (EC 6.2.1.3), encoded by PP_4549 or PP_4550 or PP_0763.
- Pre existent Polyhydroxyalkanoate granule + 3 Hydroxpypentoyl CoA => C50 Medium chain length aliphatic Polyhydroxyalkanoate + Coenzyme A in the cytosol. Poly 3 hydroxyalkanoate polymerase R 3 Hydroxypentanoyl CoA, encoded by PP_5005 or PP_5003.
- 3 Hydroxpypentoyl CoA <=> H2O + Pent-2-enoyl-CoA in the cytosol. 3 hydroxyacyl Coa dehydratase 3R 3 hydroxypentanoyl CoA, encoded by PP_4817 or PP_4552.
- 3 Hydroxpypentoyl CoA + H2O => 3 Hydroxypentanoic acid + Coenzyme A + H+ in the cytosol. R hydroxy acyl CoA thioesterase C50, encoded by PP_4762.
- 3 Hydroxy 4 acetylthiobutanoic acid + ATP + Coenzyme A => 3 Hydroxy 4 acetylthiobutanyl CoA + AMP + Diphosphate in the cytosol. R 3 Hydroxyacid Acyl CoA Synthetase Acetylthio C40 (EC 6.2.1.3), encoded by PP_4549 or PP_4550.
- Pre existent Polyhydroxyalkanoate granule + 3 Hydroxy 4 acetylthiobutanyl CoA => C40 Medium chain length acetylthio Polyhydroxyalkanoate + Coenzyme A in the cytosol. Poly 3 hydroxyalkanoate polymerase R 3 Hydroxyacetylthiobutanoyl CoA, encoded by PP_5003 or PP_5005.
- 3 Hydroxy 4 acetylthiobutanyl CoA <=> 4 acetylthiobut 2 enoyl CoA + H2O in the cytosol. 3 hydroxyacyl Coa dehydratase 3R 3 hydroxy 4 acetylthiobutanoyl CoA, encoded by PP_4817.
- 3 Hydroxy 4 acetylthiobutanyl CoA + H2O => 3 Hydroxy 4 acetylthiobutanoic acid + Coenzyme A + H+ in the cytosol. R hydroxy acetylthio acyl CoA thioesterase Acetylthio C40, encoded by PP_4762.

Genes: PP_1408, PP_4549, PP_4550, PP_0763, PP_4762, PP_5003, PP_5005, PP_4817, PP_4552, PP_1914

Subsystem: PHAs Metabolism